exchange in an organism or community that the file does not name
Subsystem of Model Exported from COBRA Toolbox (emilpaulitz/PCM), a genome-scale metabolic model of an organism or community that the file does not name. It holds 21 reactions.

reaction | equation | compartment | EC | gene rule | PMID
C00026[c]_EX | <-> alpha-Ketoglutarate, 2-Oxoglutarate [cytosol] + 5 constraint for import of oxaloacetate wrt carbon balance [chloroplast] | several | - | - | -
C00022[c]_EX | Pyruvate [cytosol] + 3 constraint for import of oxaloacetate wrt carbon balance [chloroplast] -> | several | - | - | -
Boundary reactions, cytosol, leaves the system: Adenosine 5-triphosphate; Adenosine 5-diphosphate; Glucose; Oxaloacetate; Phosphoenolpyruvate; Dihydroxyacetone phosphate; Glyceraldehyde 3-phosphate; Malate; 3-Phosphoglycerate; D-Ribulose 5-phosphate; Maltose; D-Xylulose 5-phosphate; D-Erythrose 4-phosphate; gamma-L-Glutamyl-L-cysteine.
Boundary reactions, cytosol, both ways: 5,6,7,8-Tetrahydrofolate; Glycolate; D-glycerate; Ammonia; Orthophosphate.